Aminoacyl-tRNA biosynthesis in Alteromonas macleodii
Subsystem of MIT1002_2OrMore_SEED_model (C-CoMP-STC/GEM-mit1002), a genome-scale metabolic model of Alteromonas macleodii. It holds 18 reactions and 20 genes.
The model file names no subsystems; reactions are grouped by the subsystem or pathway that their identifiers have in BiGG, VMH, KEGG or MetaCyc, so a group may be only a fragment of its pathway.

- ATP + L-Asparagine + tRNA(Asn) → PPi + AMP + H+ + Asn-tRNA(Asn) in the cytosol_0. L-Asparagine:tRNA(Asn) ligase (AMP-forming) (EC 6.1.1.22), encoded by MIT1002_01371.
- ATP + L-Valine + tRNA(Val) → PPi + AMP + H+ + L-Valyl-tRNA(Val) in the cytosol_0. L-Valine:tRNAVal ligase (AMP-forming) (EC 6.1.1.9), encoded by MIT1002_03195.
- ATP + L-Leucine + tRNA(Leu) → PPi + AMP + H+ + L-Leucyl-tRNA in the cytosol_0. L-Leucine:tRNA(Leu) ligase (AMP-forming) (EC 6.1.1.4), encoded by MIT1002_01857.
- ATP + L-Alanine + tRNA(Ala) → PPi + AMP + H+ + L-Alanyl-tRNA in the cytosol_0. L-Alanine:tRNA(Ala) ligase (AMP-forming) (EC 6.1.1.7), encoded by MIT1002_01128.
- ATP + L-Histidine + tRNA(His) → PPi + AMP + H+ + L-Histidyl-tRNA(His) in the cytosol_0. L-Histidine:tRNA(His) ligase (AMP-forming) (EC 6.1.1.21), encoded by MIT1002_02787.
- ATP + L-Threonine + tRNA(Thr) → PPi + AMP + 2 H+ + L-Threonyl-tRNA(Thr) in the cytosol_0. L-Threonine:tRNA(Thr) ligase (AMP-forming) (EC 6.1.1.3), encoded by MIT1002_01603.
- ATP + L-Tryptophan + tRNA(Trp) → PPi + AMP + H+ + L-Tryptophanyl-tRNA(Trp) in the cytosol_0. L-Tryptophan -tRNA(Trp) ligase (AMP-forming) (EC 6.1.1.2), encoded by MIT1002_00440.
- ATP + L-Isoleucine + tRNA(Ile) → PPi + AMP + H+ + L-Isoleucyl-tRNA(Ile) in the cytosol_0. L-Isoleucine:tRNA(Ile) ligase (AMP-forming) (EC 6.1.1.5), encoded by MIT1002_02742.
- ATP + L-Arginine + tRNA(Arg) → PPi + AMP + H+ + L-Arginyl-tRNA in the cytosol_0. L-Arginine:tRNA(Arg) ligase (AMP-forming) (EC 6.1.1.19), encoded by MIT1002_01193.
- ATP + L-Serine + tRNA(Ser) → PPi + AMP + 2 H+ + L-Seryl-tRNA(Ser) in the cytosol_0. L-Serine:tRNA(Ser) ligase (AMP-forming) (EC 6.1.1.11), encoded by MIT1002_02176.
- ATP + L-Glutamine + tRNA(Gln) → PPi + AMP + H+ + Gln-tRNA(Gln) in the cytosol_0. L-Glutamine:tRNA(Gln) ligase (AMP-forming) (EC 6.1.1.18), encoded by MIT1002_01964.
- ATP + L-Aspartate + tRNA(Asp) → PPi + AMP + H+ + L-Aspartyl-tRNA(Asp) in the cytosol_0. L-Aspartate:tRNA(Asp) ligase (AMP-forming) (EC 6.1.1.12, 6.1.1.23), encoded by MIT1002_01329.
- ATP + L-Proline + tRNA(Pro) → PPi + AMP + 2 H+ + L-Prolyl-tRNA(Pro) in the cytosol_0. L-Proline:tRNA(Pro) ligase (AMP-forming) (EC 6.1.1.15), encoded by MIT1002_02773.
- ATP + L-Tyrosine + tRNA(Tyr) → PPi + AMP + H+ + L-Tyrosyl-tRNA(Tyr) in the cytosol_0. L-Tyrosine:tRNA(Tyr) ligase (AMP-forming) (EC 6.1.1.1), encoded by MIT1002_03151.
- ATP + Glycine + tRNA(Gly) → PPi + AMP + H+ + Glycyl-tRNA(Gly) in the cytosol_0. Glycine:tRNA(Gly) ligase (AMP-forming) (EC 6.1.1.14), encoded by MIT1002_00006 or MIT1002_00007.
- ATP + L-Phenylalanine + tRNA(Phe) → PPi + AMP + H+ + L-Phenylalanyl-tRNA(Phe) in the cytosol_0. L-Phenylalanine:tRNA(Ala) ligase (AMP-forming) (EC 6.1.1.20), encoded by MIT1002_01636 or MIT1002_01637.
- ATP + L-Cysteine + tRNA(Cys) → PPi + AMP + H+ + L-Cysteinyl-tRNA(Cys) in the cytosol_0. L-Cysteine:tRNA(Cys) ligase (AMP-forming) (EC 6.1.1.16), encoded by MIT1002_02500.
- ATP + L-Methionine + tRNA(Met) → PPi + AMP + H+ + L-Methionyl-tRNA in the cytosol_0. L-Methionine:tRNAMet ligase (AMP-forming) (EC 6.1.1.10), encoded by MIT1002_02491.

Genes: MIT1002_01371, MIT1002_03195, MIT1002_01857, MIT1002_01128, MIT1002_02787, MIT1002_01603, MIT1002_00440, MIT1002_02742, MIT1002_01193, MIT1002_02176, MIT1002_01964, MIT1002_01329, MIT1002_02773, MIT1002_03151, MIT1002_00006, MIT1002_00007, MIT1002_01636, MIT1002_01637, MIT1002_02500, MIT1002_02491